Amino sugar and nucleotide sugar metabolism in Actinomyces israelii
Subsystem of 1659.4 (emmamglass/PATHGENN), a genome-scale metabolic model of Actinomyces israelii. It holds 16 reactions and 25 genes.
The model file names no subsystems; reactions are grouped by the subsystem or pathway that their identifiers have in BiGG, VMH, KEGG or MetaCyc, so a group may be only a fragment of its pathway.
The model names genes by KEGG entries, such as amon:H9L24_09555. These are probably homologs, not this organism's own genes.

reaction | equation | compartment | EC | gene rule | PMID
rxn07474_c: rxn07474 | UDP-L-Ara4O + L-Glutamate ⇌ UDP-L-Ara4N + 2-Oxoglutarate | cytosol | 2.6.1.87, 2.6.1.92 | amon:H9L24_09555 | -
rxn15005_c: chitobiose N-acetylglucosaminohydrolase | Chitobiose + H2O ⇌ 2 N-Acetyl-beta-D-glucosamine | cytosol | 3.2.1.52 | air:NCTC12972_01836 or pac:PPA1820 or air:NCTC12972_01088 or air:NCTC12972_01684 or bpro:PMF13cell1_00180 or air:NCTC12972_01135 or air:NCTC12972_01629 or air:NCTC12972_00595 | -
rxn15535_c: Protein-N(pai)-phosphohistidine:sugar N(pai)-phosphotransferase | N-Acetyl-beta-D-glucosamine + Protein N-pros-phosphohistidine ⇌ Protein histidine + N-Acetyl-D-glucosamine 6-phosphate | cytosol | 2.7.1.69 | air:NCTC12972_01232 or air:NCTC12972_01230 or air:NCTC12972_01233 | -
rxn01484_c: N-Acetyl-D-glucosamine-6-phosphate amidohydrolase | N-Acetyl-D-glucosamine 6-phosphate + H2O ⇌ Acetate + D-Glucosamine phosphate | cytosol | 3.5.1.25 | air:NCTC12972_00326 | -
rxn15061_c: D-Glucosamine-6-Phosphate Aminohydrolase (Ketol Isomerizing) | H2O + D-Glucosamine phosphate ⇌ NH3 + 6-O-phosphonato-beta-D-fructofuranose | cytosol | 3.5.99.6 | air:NCTC12972_00517 | -
rxn32450_c: Phosphoglucosamine Mutase | D-Glucosamine phosphate ⇌ D-Glucosamine1-phosphate | cytosol | 5.4.2.10 | air:NCTC12972_01400 | -
rxn30020_c: Glucosamine-1-Phosphate N-Acetyltransferase | D-Glucosamine1-phosphate + Acetyl-CoA → CoA + H+ + N-Acetyl-D-glucosamine1-phosphate | cytosol | 2.3.1.157 | air:NCTC12972_00015 | -
rxn30068_c: Udp-N-Acetylglucosamine Diphosphorylase | UTP + N-Acetyl-D-glucosamine1-phosphate ⇌ PPi + UDP-N-acetylglucosamine | cytosol | 2.7.7.23 | air:NCTC12972_00015 | -
rxn00461_c: Phosphoenolpyruvate:Udp-N-Acetyl-D-Glucosamine 1-Carboxyvinyl-Transferase | UDP-N-acetylglucosamine + Phosphoenolpyruvate → UDP-N-acetylglucosamine enolpyruvate + Phosphate | cytosol | 2.5.1.7 | nbe:Back2_03000 or bgg:CFK41_07915 or air:NCTC12972_01130 | -
rxn02285_c: UDP-N-acetylmuramate:NADP+ oxidoreductase | NADP + UDP-MurNAc ⇌ NADPH + H+ + UDP-N-acetylglucosamine enolpyruvate | cytosol | 1.1.1.158, 1.3.1.98 | air:NCTC12972_01507 | -
rxn02284_c: UDP-N-acetylmuramate:NADP+ oxidoreductase | UDP-MurNAc + NAD ⇌ NADH + H+ + UDP-N-acetylglucosamine enolpyruvate | cytosol | 1.1.1.158, 1.3.1.98 | air:NCTC12972_01507 | -
rxn00295_c: UDP-N-acetyl-D-glucosamine 4-epimerase | UDP-N-acetylglucosamine ⇌ UDP-N-acetyl-D-galactosamine | cytosol | 5.1.3.2, 5.1.3.7 | air:NCTC12972_00422 | -
rxn04703_c: rxn04703 | H2O + 2 NAD + UDP-N-acetyl-D-galactosamine ⇌ UDP-N-acetyl-D-galactosaminuronic acid + 2 NADH + 3 H+ | cytosol | 1.1.1.- | air:NCTC12972_00421 | -
rxn16543_c: Udp-N-Acetylglucosamine Hydro-Lyase (Inverting; Udp-2-Acetamido-2,6-Dideoxy-Beta-L-Arabino-Hexos-4-Ulose-Forming) | UDP-N-acetylglucosamine → UDP-2-acetamido-2,6-dideoxy-beta-L-arabino-4-hexulose + H2O | cytosol | 4.2.1.115 | llu:AKJ09_07806 | -
rxn01506_c: N-Acetyl-D-glucosamine 6-phosphate 2-epimerase | N-Acetyl-D-glucosamine 6-phosphate ⇌ N-Acetylmannosamine 6-phosphate | cytosol | 5.1.3.9 | air:NCTC12972_00513 | -
rxn15746_c: Protein-N(pai)-phosphohistidine:sugar N(pai)-phosphotransferase | N-Acetylmuramate + Protein N-pros-phosphohistidine ⇌ 2-acetamido-3-O-[(1R)-1-carboxylatoethyl]-2-deoxy-6-O-phosphonato-beta-D-glucopyranose + Protein histidine | cytosol | 2.7.1.69 | air:NCTC12972_01234 | -